Lactobacillus rhamnosus MTCC 5462 (Tjmoutinho/Lactobacillus), a genome-scale metabolic model of Lacticaseibacillus rhamnosus MTCC 5462: subsystems with one or two reactions
The model file names no subsystems; reactions are grouped by the subsystem or pathway that their identifiers have in BiGG, VMH, KEGG or MetaCyc, so a group may be only a fragment of its pathway.

superpathway of purines degradation in plants
- H2O + H+ + Guanosine ⇌ NH3 + Xanthosine in the cytosol. Guanosine aminohydrolase (EC 3.5.4.15), encoded by 947828_._9_._peg_._3816 or 947828_._9_._peg_._3817.

glycerol-3-phosphate to cytochrome bo oxidase electron transfer
- Glycerol-3-phosphate + Ubiquinone-8 → Glycerone-phosphate + Ubiquinol-8 in the cytosol. sn-glycerol 3-phosphate:ubiquinone-8 oxidoreductase (EC 1.1.5.3, 1.1.99.5), encoded by 947828_._9_._peg_._2626.
- Glycerol-3-phosphate + 2-Demethylmenaquinone 8 ⇌ Glycerone-phosphate + 2-Demethylmenaquinol 8 in the cytosol. anaerobic glycerol-3-phosphate dehydrogenase (EC 1.1.5.3, 1.1.99.5), encoded by 947828_._9_._peg_._2626.

superpathway of (Kdo)2-lipid A biosynthesis
- D-Arabinose5-phosphate ⇌ D-Ribulose5-phosphate in the cytosol. D-arabinose-5-phosphate aldose-ketose-isomerase (EC 5.3.1.13), encoded by 947828_._9_._peg_._1761 or 947828_._9_._peg_._1762.

(aminomethyl)phosphonate degradation
- H2O + PPi → 2 Phosphate + H+ in the cytosol. diphosphate phosphohydrolase (EC 3.6.1.1), encoded by 947828_._9_._peg_._3785.

beta-Alanine metabolism
- H2O + N-Acetyl-beta-alanine ⇌ Acetate + beta-Alanine in the cytosol. N-Acetyl-beta-alanine amidohydrolase (EC 3.5.1.21), encoded by 947828_._9_._peg_._575 or 947828_._9_._peg_._744.
- beta-Alanyl-CoA ⇌ NH3 + Acrylyl-CoA in the cytosol. beta-alanyl-CoA ammonia-lyase (acryloyl-CoA-forming) (EC 4.3.1.6), encoded by 947828_._9_._peg_._1932 or 947828_._9_._peg_._1933.

Phosphonate and phosphinate metabolism
- CTP + Ciliatine ⇌ PPi + H+ + CMPciliatine in the cytosol. CTP:ethanolamine-phosphate cytidylyltransferase (EC 2.7.7.14), encoded by 947828_._9_._peg_._387.

2-deoxy-D-glucose 6-phosphate degradation
- NAD + 2-Deoxy-D-gluconate ⇌ NADH + H+ + 3-Dehydro-2-deoxy-D-gluconate in the cytosol. 2-deoxy-D-gluconate 3-dehydrogenase (EC 1.1.1.125), encoded by 947828_._9_._peg_._1763.

pyruvate fermentation to opines
- H2O + NAD + beta-Alanopine ⇌ NADH + Pyruvate + H+ + beta-Alanine in the cytosol. N-(D-1-carboxyethyl)-beta-alanine:NAD+ oxidoreductase (beta-alanine-forming) (EC 1.5.1.26), encoded by 947828_._9_._peg_._3718 or 947828_._9_._peg_._3719.

Fatty Acid Degradation
- 2 Acetyl-CoA ⇌ CoA + Acetoacetyl-CoA in the cytosol. Acetyl-CoA:acetyl-CoA C-acetyltransferase (EC 2.3.1.9), encoded by 947828_._9_._peg_._546 or 947828_._9_._peg_._546.
- NAD + 1-Alcohol ⇌ NADH + H+ + RCHO in the cytosol. primary_alcohol:NAD+ oxidoreductase (EC 1.1.1.1, 1.1.1.71), encoded by 947828_._9_._peg_._1733 or 947828_._9_._peg_._1734 or 947828_._9_._peg_._1735 or 947828_._9_._peg_._1736 or 947828_._9_._peg_._2797 or 947828_._9_._peg_._2798 or 947828_._9_._peg_._2799 or 947828_._9_._peg_._2800.

Valine, leucine and isoleucine biosynthesis
- D-Citramalate ⇌ H2O + Citraconate in the cytosol. (R)-2-Methylmalate hydro-lyase (EC 4.2.1.35), encoded by 947828_._9_._peg_._2243.
- H2O + Citraconate ⇌ D-erythro-3-Methylmalate in the cytosol. rxn02751, encoded by 947828_._9_._peg_._2243.

Sphingolipid metabolism
- H2O + Sphingomyelin ⇌ H+ + Ceramide + Phosphocholine in the cytosol. Sphingomyelin cholinephosphohydrolase (EC 3.1.4.12), encoded by 947828_._9_._peg_._3666 or 947828_._9_._peg_._3667.
- Neu5Ac + Cerebroside ⇌ H2O + GM4 in the cytosol. Acylneuraminyl hydrolase (EC 3.2.1.18), encoded by 947828_._9_._peg_._2338 or 947828_._9_._peg_._2691.

fructan biosynthesis
- 2 Sucrose ⇌ D-Glucose + 1F-beta-D-Fructosylsucrose in the cytosol. sucrose:sucrose 1'-beta-D-fructosyltransferase (EC 2.4.1.99), encoded by 947828_._9_._peg_._1857 or 947828_._9_._peg_._571.

glycerol degradation I
- Glycerol [cytosol] ⇌ Glycerol [extracellular]. glycerol transport in/out via diffusion reversible, encoded by 947828_._9_._peg_._2845.

citrate lyase activation
- ATP + Dephospho-CoA ⇌ Adenine + 2'-(5''-triphosphoribosyl)-3'-dephospho-CoA in the cytosol. ATP:3'-dephospho-CoA 5-triphosphoribosyltransferase (EC 2.4.2.52, 2.7.8.25), encoded by 947828_._9_._peg_._3348 or 947828_._9_._peg_._3349.

Primary bile acid biosynthesis
- Propionyl-CoA + Choloyl-CoA ⇌ CoA + 3alpha,7alpha,12alpha-Trihydroxy-5beta-24-oxocholestanoyl-CoA in the cytosol. 3alpha,7alpha,12alpha-trihydroxy-5beta-cholanoyl-CoA:propanoyl-CoA C-acyltransferase (EC 2.3.1.176), encoded by 947828_._9_._peg_._501.
- Propionyl-CoA + Chenodeoxycholoyl-CoA ⇌ CoA + 3alpha,7alpha-Dihydroxy-5beta-24-oxocholestanoyl-CoA in the cytosol. Propanoyl-CoA:acetyl-CoA C-acyltransferase (EC 2.3.1.176), encoded by 947828_._9_._peg_._501.

Clavulanic acid biosynthesis
- L-Arginine + Glyceraldehyde3-phosphate ⇌ Phosphate + H+ + L-N2-(2-Carboxyethyl)arginine in the cytosol. rxn03762 (EC 2.5.1.66), encoded by 947828_._9_._peg_._1552.

Aminobenzoate degradation
- H2O + Benzamide → NH3 + Benzoate in the cytosol. Acylamide aminohydrolase (EC 3.5.1.4), encoded by 947828_._9_._peg_._2057.

Arachidonic acid metabolism
- 2 GSH + 15(S)-HPETE ⇌ H2O + Oxidized glutathione + 15(S)-HETE in the cytosol. Glutathione: 15-HPETE oxidoreductase (EC 1.11.1.9), encoded by 947828_._9_._peg_._2927.
- 2 GSH + 5(S)-HPETE ⇌ H2O + Oxidized glutathione + 5-HETE in the cytosol. Glutathione: 5-HPETE oxidoreductase (EC 1.11.1.9), encoded by 947828_._9_._peg_._2927.

Ether lipid metabolism
- CMP + 2 H+ + Plasmenylethanolamine ⇌ CDPethanolamine + 1-Alkenyl-2-acylglycerol in the cytosol. rxn07261 (EC 2.7.8.1), encoded by 947828_._9_._peg_._3522 or 947828_._9_._peg_._3523 or 947828_._9_._peg_._3524.
- CDPethanolamine + 1-Alkyl-2-acylglycerol ⇌ CMP + 2 H+ + 1-Alkyl-2-acylglycerophosphoethanolamine in the cytosol. CDPethanolamine:1-alkyl-2-acylglycerol ethanolaminephosphotransferase (EC 2.7.8.1), encoded by 947828_._9_._peg_._3522 or 947828_._9_._peg_._3523 or 947828_._9_._peg_._3524.

Lipoic acid metabolism
- ATP + Lipoate ⇌ PPi + Lipoyl-AMP in the cytosol. ATP:lipoate adenylyltransferase (EC 2.7.7.63), encoded by 947828_._9_._peg_._23.

Selenocompound metabolism
- H+ + Selenophosphate + L-Seryl-tRNA(Sec) ⇌ Phosphate + L-Selenocysteinyl-tRNA(Sec) in the cytosol. selenophosphate:L-seryl-tRNASec selenium transferase (EC 2.9.1.1), encoded by 947828_._9_._peg_._3060 or 947828_._9_._peg_._396.

Lysine degradation
- 2-Oxo-6-aminocaproate → H2O + H+ + delta1-Piperideine-2-carboxylate in the cytosol. 6-Amino-2-oxohexanoate cyclation, no gene assigned.
- H2O + NADP + Lysopine ⇌ NADPH + Pyruvate + L-Lysine + H+ in the cytosol. N2-(D-1-carboxylethyl)-L-lysine:NADP+ oxidoreductase (L-lysine-forming) (EC 1.5.1.16), encoded by 947828_._9_._peg_._576 or 947828_._9_._peg_._577.

Flavone and flavonol biosynthesis
- S-Adenosyl-L-methionine + Apigenin ⇌ S-Adenosyl-homocysteine + H+ + Acacetin in the cytosol. S-Adenosyl-L-methionine:5,7,4'-trihydroxyflavone 4'-O-methyltransferase (EC 2.1.1.75), encoded by 947828_._9_._peg_._878.

rubber biosynthesis
- Isopentenyldiphosphate + Farnesyldiphosphate → PPi + H+ + trans,trans,cis-Geranylgeranyl diphosphate in the cytosol. Farnesyl diphosphate:Isopentenyl diphosphate farnesyl cistransferase (EC 2.5.1.-), encoded by 947828_._9_._peg_._203 or 947828_._9_._peg_._204.

sophoraflavanone G biosynthesis
- DMAPP + Leachianone G ⇌ PPi + H+ + Sophoraflavanone G in the cytosol. dimethylallyl-diphosphate:leachianone-G 2''-dimethylallyltransferase (EC 2.5.1.71), encoded by 947828_._9_._peg_._328.

Naphthalene degradation
- NAD + (2-Naphthyl)methanol ⇌ NADH + H+ + 2-Naphthaldehyde in the cytosol. (2-naphthyl)methanol:NAD+ oxidoreductase (EC 1.1.1.1), encoded by 947828_._9_._peg_._1733 or 947828_._9_._peg_._1734 or 947828_._9_._peg_._1735 or 947828_._9_._peg_._1736 or 947828_._9_._peg_._2797 or 947828_._9_._peg_._2798 or 947828_._9_._peg_._2799 or 947828_._9_._peg_._2800.
- NAD + 1-Naphthalenemethanol ⇌ NADH + H+ + 1-Naphthaldehyde in the cytosol. 1-hydroxymethylnaphthalene:NAD+ oxidoreductase (EC 1.1.1.1), encoded by 947828_._9_._peg_._1733 or 947828_._9_._peg_._1734 or 947828_._9_._peg_._1735 or 947828_._9_._peg_._1736 or 947828_._9_._peg_._2797 or 947828_._9_._peg_._2798 or 947828_._9_._peg_._2799 or 947828_._9_._peg_._2800.

glycerol degradation V
- Phosphoenolpyruvate + Glycerone ⇌ Pyruvate + Glycerone-phosphate in the cytosol. Phosphoenolpyruvate:glycerone phosphotransferase (EC 2.7.1.121), encoded by 947828_._9_._peg_._2382 or 947828_._9_._peg_._2382 or 947828_._9_._peg_._2384.

heterolactic fermentation
- NAD + 6-Phospho-D-gluconate ⇌ NADH + CO2 + D-Ribulose5-phosphate in the cytosol. rxn11040 (EC 1.1.1.343, 1.1.1.44), encoded by 947828_._9_._peg_._181 or 947828_._9_._peg_._376.

ATP biosynthesis
- ADP [cytosol] + Phosphate [cytosol] + 4 H+ [extracellular] ⇌ H2O [cytosol] + ATP [cytosol] + 3 H+ [cytosol]. F(1)-ATPase (EC 3.6.3.14, 7.1.2.2), encoded by (947828_._9_._peg_._3358 or 947828_._9_._peg_._3359) and (947828_._9_._peg_._3361 or 947828_._9_._peg_._3362) and 947828_._9_._peg_._3357 and 947828_._9_._peg_._3360 and 947828_._9_._peg_._3363.

D-Alanine metabolism
- L-Alanine ⇌ D-Alanine in the cytosol. alanine racemase (EC 5.1.1.1), encoded by 947828_._9_._peg_._1543 or 947828_._9_._peg_._33.
- ATP + 2 D-Alanine → ADP + Phosphate + H+ + Ala-Ala in the cytosol. D-AlanineD-Alanine ligase (ADP-forming) (EC 6.3.2.4), no gene assigned.

Lipopolysaccharide biosynthesis
- CTP + KDO → PPi + H+ + CMP-KDO in the cytosol. CTP:3-deoxy-D-manno-octulosonate cytidylyltransferase (EC 2.7.7.38), encoded by 947828_._9_._peg_._202.

superpathway of methylglyoxal degradation
- D-Lactate + Ubiquinone-8 → Pyruvate + Ubiquinol-8 in the cytosol. D-lactate dehydrogenase (EC 1.1.-.-, 1.1.2.4, 1.1.5.-), encoded by 947828_._9_._peg_._3352 or 947828_._9_._peg_._3353 or 947828_._9_._peg_._980 or 947828_._9_._peg_._981.

dibenzothiophene desulfurization
- H2O + 2'-Hydroxybiphenyl-2-sulfinate ⇌ Sulfite + 2-Biphenylol in the cytosol. 2'-hydroxybiphenyl-2-sulfinate sulfohydrolase (EC 3.13.1.3), encoded by 947828_._9_._peg_._1740 or 947828_._9_._peg_._1741 or 947828_._9_._peg_._1810.

Tryptophan metabolism
- NAD + CoA + H+ + 2-Oxoadipate ⇌ NADH + CO2 + Glutaryl-CoA in the cytosol. 2-oxoadipate dehydrogenase complex (EC 1.2.4.2, 1.8.1.4, 2.3.1.61), encoded by 947828_._9_._peg_._2409.
- H2O + Indole-3-acetamide → NH3 + Indoleacetate in the cytosol. Indole-3-acetamide amidohydrolase (EC 3.5.1.4), encoded by 947828_._9_._peg_._2057.

Carotenoid biosynthesis
- Violaxanthin ⇌ Neoxanthin in the cytosol. violaxanthin-neoxanthin isomerase (epoxide-opening) (EC 5.3.99.9), encoded by 947828_._9_._peg_._1280 or 947828_._9_._peg_._942.
- 9'-cis-Neoxanthin ⇌ 9-cis-Violaxanthin in the cytosol. violaxanthin-neoxanthin isomerase (epoxide-opening) (EC 5.3.99.9), encoded by 947828_._9_._peg_._1280 or 947828_._9_._peg_._942.

Cyanoamino acid metabolism
- (Z)-Phenylacetaldehyde oxime ⇌ H2O + Benzyl cyanide in the cytosol. (Z)-phenylacetaldehyde-oxime hydro-lyase (EC 4.99.1.7), encoded by 947828_._9_._peg_._1543.

ophiobolin F biosynthesis
- Isopentenyldiphosphate + Geranylgeranyl diphosphate → PPi + H+ + pendp in the cytosol. geranylgeranyl-diphosphate:isopentenyl-diphosphate transtransferase (EC 2.5.1.81), encoded by 947828_._9_._peg_._1213 or 947828_._9_._peg_._996.

Metabolism of xenobiotics by cytochrome P450
- NADH + H+ + Chloral hydrate ⇌ H2O + NAD + Trichloroethanol in the cytosol. Trichloroethanol:NAD+ oxidoreductase (EC 1.1.1.1), encoded by 947828_._9_._peg_._1733 or 947828_._9_._peg_._1734 or 947828_._9_._peg_._1735 or 947828_._9_._peg_._1736 or 947828_._9_._peg_._2797 or 947828_._9_._peg_._2798 or 947828_._9_._peg_._2799 or 947828_._9_._peg_._2800.

Glycosphingolipid biosynthesis - ganglio series
- CMP-N-acetylneuraminate + GM3 ⇌ CMP + H+ + GD3 in the cytosol. CMP-N-acetylneuraminate:alpha-N-acetylneuraminyl-2,3-beta-D-galactoside alpha-2,8-N-acetylneuraminyltransferase (EC 2.4.99.8), encoded by 947828_._9_._peg_._296.

Benzoate degradation
- H+ + 4-Carboxymuconolactone → CO2 + 3-oxoadipate-enol-lactone in the cytosol. 4-Carboxymuconolactone carboxy-lyase (EC 4.1.1.44), encoded by 947828_._9_._peg_._3429 or 947828_._9_._peg_._3430.
- H2O + NADP + CO2 + Quinol → NADPH + O2 + 2 H+ + 4-Hydroxybenzoate in the cytosol. 4-hydroxybenzoate,NADPH:oxygen oxidoreductase (1-hydroxylating, decarboxylating) (EC 1.14.13.64), no gene assigned.

Zeatin biosynthesis
- ATP + DMAPP ⇌ PPi + H+ + Isopentenyl-ATP in the cytosol. 2-Isopentenyl-diphosphate:ATP delta2-isopentenyltransferase (EC 2.5.1.-, 2.5.1.112), encoded by 947828_._9_._peg_._2392.
- ADP + DMAPP ⇌ PPi + H+ + Isopentenyl-ADP in the cytosol. 2-Isopentenyl-diphosphate:ADP delta2-isopentenyltransferase (EC 2.5.1.-, 2.5.1.112), encoded by 947828_._9_._peg_._2392.

long-chain fatty acid activation
- ATP + CoA + ocdca → PPi + AMP + H+ + strcoa in the cytosol. acyl-coenzyme A ligase (EC 6.2.1.3), encoded by 947828_._9_._peg_._1405 or 947828_._9_._peg_._1406 or 947828_._9_._peg_._1407.
- ATP + CoA + Myristic acid → PPi + AMP + H+ + Myristoyl-CoA in the cytosol. acyl-coenzyme A ligase (EC 6.2.1.3), encoded by 947828_._9_._peg_._1405 or 947828_._9_._peg_._1406 or 947828_._9_._peg_._1407.

vicianin bioactivation
- Mandelonitrile + Vicianose ⇌ H2O + (R)-Vicianin in the cytosol. rxn02604 (EC 3.2.1.119), encoded by 947828_._9_._peg_._1782 or 947828_._9_._peg_._2059.

superpathway of cytosolic glycolysis (plants), pyruvate dehydrogenase and TCA cycle
- NAD + CoA + 2-Oxoglutarate ⇌ NADH + CO2 + Succinyl-CoA in the cytosol. 2-Oxoglutarate dehydrogenase complex (EC 1.2.1.M9, 1.2.4.2, 1.8.1.4), encoded by 947828_._9_._peg_._2409.

Drug metabolism - other enzymes
- PRPP + 5-FU ⇌ PPi + 5-Fluorouridine monophosphate in the cytosol. 5-fluorouridine monophosphate:diphosphate phospho-alpha-D-ribosyl-transferase (EC 2.4.2.10), encoded by 947828_._9_._peg_._488 or 947828_._9_._peg_._489 or 947828_._9_._peg_._490.
- H2O + H+ + 5'-Deoxy-5-fluorocytidine ⇌ NH3 + Doxifluridine in the cytosol. 5'-deoxy-5-fluorocytidine aminohydrolase (EC 3.5.4.5), encoded by 947828_._9_._peg_._301 or 947828_._9_._peg_._302 or 947828_._9_._peg_._303.

Styrene degradation
- H2O + Acrylamide → NH3 + Acrylate in the cytosol. AMID5 (EC 3.5.1.4), encoded by 947828_._9_._peg_._2057.

Tyrosine metabolism
- O2 + 2 p-hydroxyphenylpyruvate ⇌ 2 CO2 + 2 4-Hydroxyphenylacetate in the cytosol. 4-Hydroxyphenylpyruvate:oxygen oxidoreductase (decarboxylating) (EC 1.2.3.13), encoded by 947828_._9_._peg_._542 or 947828_._9_._peg_._543 or 947828_._9_._peg_._544 or 947828_._9_._peg_._953 or 947828_._9_._peg_._954 or 947828_._9_._peg_._955.
- NAD + 3,4-Dihydroxyphenylethyleneglycol ⇌ NADH + H+ + 3,4-Dihydroxymandelaldehyde in the cytosol. 3,4-Dihydroxyphenylethyleneglycol:NAD+ oxidoreductase (EC 1.1.1.1), encoded by 947828_._9_._peg_._1733 or 947828_._9_._peg_._1734 or 947828_._9_._peg_._1735 or 947828_._9_._peg_._1736 or 947828_._9_._peg_._2797 or 947828_._9_._peg_._2798 or 947828_._9_._peg_._2799 or 947828_._9_._peg_._2800.

sedoheptulose bisphosphate bypass
- ATP + Sedoheptulose7-phosphate ⇌ ADP + H+ + Sedoheptulose 1,7-bisphosphate in the cytosol. ATP:Sedoheptulose 7-phosphate 1-phosphotransferase (EC 2.7.1.11), encoded by 947828_._9_._peg_._3416.

C5-Branched dibasic acid metabolism
- L-Citramalyl-CoA ⇌ H2O + Itaconyl-CoA in the cytosol. (3S)-citramalyl-CoA hydro-lyase (itaconyl-CoA-forming) (EC 4.2.1.56), encoded by 947828_._9_._peg_._2241 or 947828_._9_._peg_._2242 or 947828_._9_._peg_._2244.

pentose phosphate pathway (oxidative branch) I
- NADP + D-glucose-6-phosphate ⇌ NADPH + H+ + 6-phospho-D-glucono-1-5-lactone in the cytosol. D-glucose-6-phosphate:NADP+ 1-oxidoreductase (EC 1.1.1.363, 1.1.1.49), encoded by 947828_._9_._peg_._2803.

2'-deoxymugineic acid phytosiderophore biosynthesis
- 3 S-Adenosyl-L-methionine ⇌ 4 H+ + 3 5-Methylthioadenosine + Nicotianamine in the cytosol. S-adenosyl-L-methionine:S-adenosyl-L-methionine 3-amino-3-carboxypropyltransferase (EC 2.5.1.43), encoded by 947828_._9_._peg_._2500 or 947828_._9_._peg_._2501.

superpathway of pentose and pentitol degradation
- D-Arabinonate ⇌ H2O + 2-Dehydro-3-deoxy-D-xylonate in the cytosol. D-Arabinonate hydro-lyase (EC 4.2.1.5), encoded by 947828_._9_._peg_._2374 or 947828_._9_._peg_._2375.

L-leucine degradation I
- NAD + CoA + 4MOP → NADH + CO2 + Isovaleryl-CoA in the cytosol. 4-methyl-2-oxopentanoate:NAD+ oxidoreductase (CoA-mehtylpropanoylating) (EC 1.2.1.25), no gene assigned.

enterobacterial common antigen biosynthesis
- UDP-N-acetylglucosamine + Undecaprenylphosphate → UMP + Undecaprenyl diphospho N-acetyl-glucosamine in the cytosol. UDP-N-acetyl-D-glucosamine:undecaprenyl-phosphate N-acetyl-D-glucosamine phosphotransferase (EC 2.7.8.33), no gene assigned.

glycine betaine biosynthesis IV (from glycine)
- S-Adenosyl-homocysteine + H+ + BET → S-Adenosyl-L-methionine + Dimethylglycine in the cytosol. S-adenosyl-L-methionine:N,N-dimethylglycine N-methyltransferase (EC 2.1.1.-, 2.1.1.157, 2.1.1.161), no gene assigned.
- S-Adenosyl-homocysteine + H+ + Dimethylglycine → S-Adenosyl-L-methionine + Sarcosine in the cytosol. S-adenosyl-L-methionine:sarcosine N-methyltransferase (EC 2.1.1.-, 2.1.1.156, 2.1.1.157), no gene assigned.

superpathway of chorismate metabolism
- 1-4-Dihydroxy-2-naphthoate + Farnesylfarnesylgeraniol → CO2 + PPi + 2-Demethylmenaquinol 8 in the cytosol. 1,4-dihydroxy-2-naphthoate octaprenyltransferase (EC 2.5.1.74), no gene assigned.
- S-Adenosyl-L-methionine + 2-Demethylmenaquinol 8 → S-Adenosyl-homocysteine + H+ + Menaquinol 8 in the cytosol. S-adenosylmethione:2-demthylmenaquinole methyltransferase (menaquinone 8) (EC 2.1.1.163), no gene assigned.

poly(ribitol phosphate) wall teichoic acid biosynthesis I (B. subtilis)
- UDP-N-acetyl-D-mannosamine + Undecaprenyl diphospho N-acetyl-glucosamine → UDP + N-Acetyl-beta-D-mannosaminyl-1,4-N-acetyl-D- glucosaminyldiphosphoundecaprenol in the cytosol. UDP-N-acetyl-D-mannosamine:N-acetyl-beta-D-glucosaminyldiphosphoundecaprenol beta-1,4-N-acetylmannosaminyltransferase (EC 2.4.1.187), no gene assigned.

Riboflavin metabolism
- ATP + Riboflavin → ADP + FMN + H+ in the cytosol. ATP:riboflavin 5'-phosphotransferase (EC 2.7.1.26), no gene assigned.
- ATP + FMN → PPi + FAD in the cytosol. ATP:FMN adenylyltransferase (EC 2.7.7.2), no gene assigned.

L-isoleucine degradation I
- NAD + CoA + 3MOP → NADH + CO2 + 2-Methylbutyryl-CoA in the cytosol. (S)-3-methyl-2-oxopentanoate:NAD+ 2-oxidoreductase (CoA-methylbutanoylating) (EC 1.2.1.-, 1.2.1.25), no gene assigned.

superpathway of ergosterol biosynthesis I
- NADP + 2 PPi + H+ + Supraene → NADPH + 2 Farnesyldiphosphate in the cytosol. Squalene synthase (EC 2.5.1.21), no gene assigned.